A KEGG organism pathway
Organism: Nocardiopsis alba (Prokaryotes > Bacteria > Actinomycetota > Nocardiopsis)
Genes are placed on KEGG's reference pathway by orthology. The organism may not use every step.
Only part of this genome's gene assignments is listed here. (part 4 of 8)

[Reaction sequence 55]
5. Orotate + 5-Phospho-alpha-D-ribose 1-diphosphate <=> Orotidine 5'-phosphate. Orotidine 5'-phosphate + Diphosphate <=> Orotate + 5-Phospho-alpha-D-ribose 1-diphosphate (R01870, EC 2.4.2.10). Catalysed by orotate phosphoribosyltransferase: pyrE (B005_2231).
6. Orotidine 5'-phosphate <=> UMP. Orotidine 5'-phosphate <=> UMP + CO2 (R00965, EC 4.1.1.23). Catalysed by orotidine-5'-phosphate decarboxylase: pyrF (B005_0057).

[Reaction sequence 56 (genes listed for only part of it)]
1. Chorismate <=> Isochorismate (R01717, EC 5.4.4.2). Catalysed by isochorismate synthase: dhbC (B005_4270); menaquinone-specific isochorismate synthase: B005_5227.
2. Isochorismate <=> 2-Succinyl-5-enolpyruvyl-6-hydroxy-3-cyclohexene-1-carboxylate. Isochorismate + 2-Oxoglutarate <=> 2-Succinyl-5-enolpyruvyl-6-hydroxy-3-cyclohexene-1-carboxylate + CO2 (R08165, EC 2.2.1.9). Catalysed by 2-succinyl-5-enolpyruvyl-6-hydroxy-3-cyclohexene-1-carboxylate synthase: menD (B005_5232).
3. 2-Succinyl-5-enolpyruvyl-6-hydroxy-3-cyclohexene-1-carboxylate <=> (1R,6R)-6-Hydroxy-2-succinylcyclohexa-2,4-diene-1-carboxylate. Reaction R08166.
4. (1R,6R)-6-Hydroxy-2-succinylcyclohexa-2,4-diene-1-carboxylate <=> 2-Succinylbenzoate. 2-Succinylbenzoate + H2O <=> (1R,6R)-6-Hydroxy-2-succinylcyclohexa-2,4-diene-1-carboxylate (R04031, EC 4.2.1.113). Catalysed by o-succinylbenzoate synthase: B005_3515, B005_5233.
5. 2-Succinylbenzoate <=> 2-Succinylbenzoyl-CoA. ATP + 2-Succinylbenzoate + CoA <=> AMP + Diphosphate + 2-Succinylbenzoyl-CoA (R04030, EC 6.2.1.26). Catalysed by o-succinylbenzoate---CoA ligase: B005_5235.
6. 2-Succinylbenzoyl-CoA <=> 1,4-Dihydroxy-2-naphthoyl-CoA. 2-Succinylbenzoyl-CoA <=> 1,4-Dihydroxy-2-naphthoyl-CoA + H2O (R07263, EC 4.1.3.36). Catalysed by naphthoate synthase: menB (B005_5234).
7. 1,4-Dihydroxy-2-naphthoyl-CoA <=> 1,4-Dihydroxy-2-naphthoate. Reaction R07262.
8. 1,4-Dihydroxy-2-naphthoate + all-trans-Polyprenyl diphosphate <=> Demethylmenaquinol. all-trans-Polyprenyl diphosphate + 1,4-Dihydroxy-2-naphthoate <=> Demethylmenaquinol + Diphosphate + CO2 (R10757, EC 2.5.1.74). Catalysed by 1,4-dihydroxy-2-naphthoate polyprenyltransferase: menA (B005_3540).
9. Demethylmenaquinol <=> Menaquinol. Demethylmenaquinol + S-Adenosyl-L-methionine <=> Menaquinol + S-Adenosyl-L-homocysteine (R09736, EC 2.1.1.163). Catalysed by demethylmenaquinone methyltransferase / 2-methoxy-6-polyprenyl-1,4-benzoquinol methylase: B005_2608.

[Reaction sequence 57 (genes listed for only part of it)]
1. Sulfur-carrier protein <=> Adenylyl-[sulfur-carrier protein]. Reaction R07459.
2. Adenylyl-[sulfur-carrier protein] <=> Thiocarboxy-[sulfur-carrier protein]. [Enzyme]-S-sulfanylcysteine + Adenylyl-[sulfur-carrier protein] + Reduced acceptor <=> AMP + Thiocarboxy-[sulfur-carrier protein] + [Enzyme]-cysteine + Acceptor (R07461, EC 2.8.1.4). Catalysed by tRNA uracil 4-sulfurtransferase: thiI (B005_0081).
3. New starting compound: Glycine <=> Iminoglycine. Glycine + Oxygen <=> Iminoglycine + Hydrogen peroxide (R07463, EC 1.4.3.19). Catalysed by glycine oxidase: thiO (B005_0075).
4. 1-Deoxy-D-xylulose 5-phosphate + Iminoglycine + Thiocarboxy-[sulfur-carrier protein] <=> 2-[(2R,5Z)-2-Carboxy-4-methylthiazol-5(2H)-ylidene]ethyl phosphate. 1-Deoxy-D-xylulose 5-phosphate + Iminoglycine + Thiocarboxy-[sulfur-carrier protein] <=> 2-[(2R,5Z)-2-Carboxy-4-methylthiazol-5(2H)-ylidene]ethyl phosphate + Sulfur-carrier protein + 2 H2O (R10247, EC 2.8.1.10). Catalysed by thiazole synthase: thiG (B005_0077).
5. 2-[(2R,5Z)-2-Carboxy-4-methylthiazol-5(2H)-ylidene]ethyl phosphate <=> 2-(2-Carboxy-4-methylthiazol-5-yl)ethyl phosphate. Reaction R09977.
6. New starting compound: Aminoimidazole ribotide <=> 4-Amino-2-methyl-5-(phosphooxymethyl)pyrimidine. Aminoimidazole ribotide + S-Adenosyl-L-methionine <=> 4-Amino-2-methyl-5-(phosphooxymethyl)pyrimidine + 5'-Deoxyadenosine + L-Methionine + Formate + CO (R03472, EC 4.1.99.17). Catalysed by phosphomethylpyrimidine synthase: thiC (B005_0871).
7. 4-Amino-2-methyl-5-(phosphooxymethyl)pyrimidine <=> 4-Amino-5-hydroxymethyl-2-methylpyrimidine diphosphate. ATP + 4-Amino-2-methyl-5-(phosphooxymethyl)pyrimidine <=> ADP + 4-Amino-5-hydroxymethyl-2-methylpyrimidine diphosphate (R04509, EC 2.7.4.7). Catalysed by hydroxymethylpyrimidine/phosphomethylpyrimidine kinase: thiD (B005_3502).
8. 4-Amino-5-hydroxymethyl-2-methylpyrimidine diphosphate + 2-(2-Carboxy-4-methylthiazol-5-yl)ethyl phosphate <=> Thiamin monophosphate. 4-Amino-5-hydroxymethyl-2-methylpyrimidine diphosphate + 2-(2-Carboxy-4-methylthiazol-5-yl)ethyl phosphate <=> Thiamin monophosphate + Diphosphate + CO2 (R10712, EC 2.5.1.3). Catalysed by thiamine-phosphate pyrophosphorylase: thiE (B005_0073).
9. Thiamin monophosphate <=> Thiamin diphosphate. ATP + Thiamin monophosphate <=> ADP + Thiamin diphosphate (R00617, EC 2.7.4.16). Catalysed by thiamine-monophosphate kinase: thiL (B005_3045).

[Reaction sequence 58 (genes listed for only part of it)]
1. Phosphoenolpyruvate + D-Erythrose 4-phosphate <=> 2-Dehydro-3-deoxy-D-arabino-heptonate 7-phosphate. Phosphoenolpyruvate + D-Erythrose 4-phosphate + H2O <=> 2-Dehydro-3-deoxy-D-arabino-heptonate 7-phosphate + Orthophosphate (R01826, EC 2.5.1.54). Catalysed by 3-deoxy-7-phosphoheptulonate synthase: B005_3304; 3-deoxy-7-phosphoheptulonate synthase: aroF (B005_0082).
2. 2-Dehydro-3-deoxy-D-arabino-heptonate 7-phosphate <=> 3-Dehydroquinate. 2-Dehydro-3-deoxy-D-arabino-heptonate 7-phosphate <=> 3-Dehydroquinate + Orthophosphate (R03083, EC 4.2.3.4). Catalysed by 3-dehydroquinate synthase: aroB (B005_3778).
3. 3-Dehydroquinate <=> 3-Dehydroshikimate. 3-Dehydroquinate <=> 3-Dehydroshikimate + H2O (R03084, EC 4.2.1.10). Catalysed by 3-dehydroquinate dehydratase II: aroQ (B005_4159).
4. 3-Dehydroshikimate <=> Shikimate. Reaction R02413.
5. Shikimate <=> Shikimate 3-phosphate. ATP + Shikimate <=> ADP + Shikimate 3-phosphate (R02412, EC 2.7.1.71). Catalysed by shikimate kinase: B005_3777.
6. Shikimate 3-phosphate <=> 5-O-(1-Carboxyvinyl)-3-phosphoshikimate. Phosphoenolpyruvate + Shikimate 3-phosphate <=> Orthophosphate + 5-O-(1-Carboxyvinyl)-3-phosphoshikimate (R03460, EC 2.5.1.19). Catalysed by 3-phosphoshikimate 1-carboxyvinyltransferase: aroA (B005_0963).
7. 5-O-(1-Carboxyvinyl)-3-phosphoshikimate <=> Chorismate. 5-O-(1-Carboxyvinyl)-3-phosphoshikimate <=> Chorismate + Orthophosphate (R01714, EC 4.2.3.5). Catalysed by chorismate synthase: aroC (B005_3776).

[Reaction sequence 59 (genes listed for only part of it)]
1. GTP <=> 2,5-Diamino-6-(5-phospho-D-ribosylamino)pyrimidin-4(3H)-one. GTP + 4 H2O <=> Formate + 2,5-Diamino-6-(5-phospho-D-ribosylamino)pyrimidin-4(3H)-one + 2 Orthophosphate (R00425, EC 3.5.4.25). Catalysed by GTP cyclohydrolase II: B005_4513; 3,4-dihydroxy 2-butanone 4-phosphate synthase / GTP cyclohydrolase II: ribA (B005_3764).
2. 2,5-Diamino-6-(5-phospho-D-ribosylamino)pyrimidin-4(3H)-one <=> 5-Amino-6-(5'-phosphoribosylamino)uracil. Reaction R03459.
3. 5-Amino-6-(5'-phosphoribosylamino)uracil <=> 5-Amino-6-(5'-phospho-D-ribitylamino)uracil. Reaction R03458.
4. 5-Amino-6-(5'-phospho-D-ribitylamino)uracil <=> 5-Amino-6-(1-D-ribitylamino)uracil. Reaction R07280.
5. New starting compound: D-Ribulose 5-phosphate <=> L-3,4-Dihydroxybutan-2-one 4-phosphate. D-Ribulose 5-phosphate <=> L-3,4-Dihydroxybutan-2-one 4-phosphate + Formate (R07281, EC 4.1.99.12). Catalysed by 3,4-dihydroxy 2-butanone 4-phosphate synthase / GTP cyclohydrolase II: ribA.
6. 5-Amino-6-(1-D-ribitylamino)uracil + L-3,4-Dihydroxybutan-2-one 4-phosphate <=> 6,7-Dimethyl-8-(D-ribityl)lumazine. 5-Amino-6-(1-D-ribitylamino)uracil + L-3,4-Dihydroxybutan-2-one 4-phosphate <=> 6,7-Dimethyl-8-(D-ribityl)lumazine + 2 H2O + Orthophosphate (R04457, EC 2.5.1.78). Catalysed by 6,7-dimethyl-8-ribityllumazine synthase: ribH (B005_3765).
7. 6,7-Dimethyl-8-(D-ribityl)lumazine <=> Riboflavin. 2 6,7-Dimethyl-8-(D-ribityl)lumazine <=> Riboflavin + 5-Amino-6-(1-D-ribitylamino)uracil (R00066, EC 2.5.1.9). Catalysed by riboflavin synthase: ribE (B005_3763).
8. Riboflavin <=> FMN. ATP + Riboflavin <=> ADP + FMN (R00549, EC 2.7.1.26). Catalysed by riboflavin kinase / FMN adenylyltransferase: ribF (B005_0720).
9. FMN <=> FAD. ATP + FMN <=> Diphosphate + FAD (R00161, EC 2.7.7.2). Catalysed by riboflavin kinase / FMN adenylyltransferase: ribF.

[Reaction sequence 60 (genes listed for only part of it)]
1. Glycine <=> L-Serine. 5,10-Methylenetetrahydrofolate + Glycine + H2O <=> Tetrahydrofolate + L-Serine (R00945, EC 2.1.2.1). Catalysed by glycine hydroxymethyltransferase: B005_3296.
2. L-Serine <=> Hydroxypyruvate. L-Serine + Glyoxylate <=> Hydroxypyruvate + Glycine (R00588, EC 2.6.1.45). Catalysed by alanine-glyoxylate transaminase / serine-glyoxylate transaminase / serine-pyruvate transaminase: B005_5124.
3. Hydroxypyruvate <=> D-Glycerate. Reaction R01388.
4. D-Glycerate <=> 2-Phospho-D-glycerate. D-Glycerate + ATP <=> 2-Phospho-D-glycerate + ADP (R08572, EC 2.7.1.165). Catalysed by glycerate 2-kinase: B005_2358.
5. 2-Phospho-D-glycerate <=> Phosphoenolpyruvate. Reaction R00658 (eno), as in step 9 of reaction sequence 4.
6. Phosphoenolpyruvate <=> Oxaloacetate. Reaction R00345 (B005_1107), as in step 3 of reaction sequence 48.
7. Oxaloacetate <=> (S)-Malate. Reaction R00342 (B005_3677), as in step 10 of reaction sequence 1.
8. (S)-Malate <=> L-Malyl-CoA. Reaction R01256.
9. L-Malyl-CoA <=> Glyoxylate. Reaction R00473.
10. Glyoxylate <=> Glycine. Reaction R00588 (B005_5124), as in step 2 of reaction sequence 60.

[Reaction sequence 61]
1. 5-Amino-6-(1-D-ribitylamino)uracil <=> 5-Amino-5-(4-hydroxybenzyl)-6-(D-ribitylimino)-5,6-dihydrouracil. 5-Amino-6-(1-D-ribitylamino)uracil + L-Tyrosine + S-Adenosyl-L-methionine <=> 5-Amino-5-(4-hydroxybenzyl)-6-(D-ribitylimino)-5,6-dihydrouracil + Iminoglycine + L-Methionine + 5'-Deoxyadenosine (R12161, EC 2.5.1.147). Catalysed by FO synthase: cofG (B005_0949).
2. 5-Amino-5-(4-hydroxybenzyl)-6-(D-ribitylimino)-5,6-dihydrouracil <=> 7,8-Didemethyl-8-hydroxy-5-deazariboflavin. 5-Amino-5-(4-hydroxybenzyl)-6-(D-ribitylimino)-5,6-dihydrouracil + S-Adenosyl-L-methionine <=> 7,8-Didemethyl-8-hydroxy-5-deazariboflavin + Ammonia + L-Methionine + 5'-Deoxyadenosine (R12162, EC 4.3.1.32). Catalysed by FO synthase: cofG.
3. New starting compound: (2S)-2-Phospholactate <=> (2S)-Lactyl-2-diphospho-5'-guanosine. (2S)-2-Phospholactate + GTP <=> (2S)-Lactyl-2-diphospho-5'-guanosine + Diphosphate (R09397, EC 2.7.7.68). Catalysed by 2-phospho-L-lactate/phosphoenolpyruvate guanylyltransferase: cofC (B005_3031).
4. (2S)-Lactyl-2-diphospho-5'-guanosine + 7,8-Didemethyl-8-hydroxy-5-deazariboflavin <=> Coenzyme F420-0. 7,8-Didemethyl-8-hydroxy-5-deazariboflavin + (2S)-Lactyl-2-diphospho-5'-guanosine <=> Coenzyme F420-0 + GMP (R09398, EC 2.7.8.28). Catalysed by LPPG:FO 2-phospho-L-lactate transferase: cofD (B005_0945).
5. Coenzyme F420-0 <=> Coenzyme F420-1. Coenzyme F420-0 + GTP + L-Glutamate <=> Coenzyme F420-1 + GDP + Orthophosphate (R09399, EC 6.3.2.31). Catalysed by dehydro coenzyme F420 reductase / coenzyme F420-0:L-glutamate ligase / coenzyme F420-1:gamma-L-glutamate ligase: cofE (B005_0946).
6. Coenzyme F420-1 <=> Coenzyme F420. Coenzyme F420-1 + GTP + L-Glutamate <=> Coenzyme F420 + GDP + Orthophosphate (R09400, EC 6.3.2.34). Catalysed by dehydro coenzyme F420 reductase / coenzyme F420-0:L-glutamate ligase / coenzyme F420-1:gamma-L-glutamate ligase: cofE.

[Reaction sequence 62 (genes listed for only part of it)]
1. D-Ribulose 1,5-bisphosphate <=> 2-Phosphoglycolate + 3-Phospho-D-glycerate. Reaction R03140.
2. 2-Phosphoglycolate <=> Glycolate. Reaction R01334.
3. Glycolate + Oxygen <=> Glyoxylate + Hydrogen peroxide (R00475, EC 1.1.3.15). Catalysed by glycolate dehydrogenase FAD-linked subunit: B005_3583, B005_4784; glycolate dehydrogenase FAD-binding subunit: B005_3582; glycolate dehydrogenase iron-sulfur subunit: B005_3581.
4. Hydrogen peroxide => Oxygen. 2 Hydrogen peroxide <=> Oxygen + 2 H2O (R00009, EC 1.11.1.6). Catalysed by catalase: B005_0217, catA (B005_4033), B005_5150.
5. From the product of step 3: Glyoxylate + L-Glutamate <=> 2-Oxoglutarate + Glycine. Glycine + 2-Oxoglutarate <=> Glyoxylate + L-Glutamate (R00372, EC 2.6.1.44, 2.6.1.-). Catalysed by alanine-glyoxylate transaminase / serine-glyoxylate transaminase / serine-pyruvate transaminase: B005_5124; 2-aminoadipate transaminase: B005_4588.
* Alternative to step 5: Glyoxylate <=> Glycine. L-Alanine + Glyoxylate <=> Pyruvate + Glycine (R00369, EC 2.6.1.44, 2.6.1.-). Catalysed by alanine-glyoxylate transaminase / serine-glyoxylate transaminase / serine-pyruvate transaminase: B005_5124; 2-aminoadipate transaminase: B005_4588.
6. Glycine <=> L-Serine. Reaction R00945 (B005_3296), as in step 1 of reaction sequence 60.
7. L-Serine + Glyoxylate <=> Hydroxypyruvate + Glycine. Reaction R00588 (B005_5124), as in step 2 of reaction sequence 60.
8. Hydroxypyruvate <=> D-Glycerate. Reaction R01388 or R01392.
9. D-Glycerate <=> 3-Phospho-D-glycerate. Reaction R01514.
10. From the product of step 7: Glycine <=> Ammonia. Reaction R01221 (gcvP, B005_0129, B005_1773, gcvT, gcvH), as in step 4 of reaction sequence 33.

[Reaction sequence 63 (genes listed for only part of it)]
1. L-Tryptophan <=> L-Formylkynurenine. L-Tryptophan + Oxygen <=> L-Formylkynurenine (R00678, EC 1.13.11.11). Catalysed by tryptophan 2,3-dioxygenase: B005_3689.
2. L-Formylkynurenine <=> L-Kynurenine. Reaction R01959.
3. L-Kynurenine <=> 3-Hydroxy-L-kynurenine. Reaction R01960.
4. 3-Hydroxy-L-kynurenine <=> 3-Hydroxyanthranilate. 3-Hydroxy-L-kynurenine + H2O <=> 3-Hydroxyanthranilate + L-Alanine (R02668, EC 3.7.1.3). Catalysed by kynureninase: kynU (B005_3690).
5. 3-Hydroxyanthranilate <=> 2-Amino-3-carboxymuconate semialdehyde. Reaction R02665.
6. 2-Amino-3-carboxymuconate semialdehyde <=> Quinolinate. Quinolinate + H2O <=> 2-Amino-3-carboxymuconate semialdehyde (R04293). Non-enzymatic.
7. Quinolinate <=> Nicotinate D-ribonucleotide. Nicotinate D-ribonucleotide + Diphosphate + CO2 <=> Quinolinate + 5-Phospho-alpha-D-ribose 1-diphosphate (R03348, EC 2.4.2.19). Catalysed by nicotinate-nucleotide pyrophosphorylase (carboxylating): nadC (B005_2569).
8. Nicotinate D-ribonucleotide <=> Deamino-NAD+. ATP + Nicotinate D-ribonucleotide <=> Diphosphate + Deamino-NAD+ (R03005, EC 2.7.7.18). Catalysed by nicotinate-nucleotide adenylyltransferase: nadD (B005_0456).
9. Deamino-NAD+ <=> NAD+. ATP + Deamino-NAD+ + Ammonia <=> AMP + Diphosphate + NAD+ (R00189, EC 6.3.1.5). Catalysed by NAD+ synthase: nadE (B005_2264).

[Reaction sequence 64 (genes listed for only part of it)]
1. Oxaloacetate + Propanoyl-CoA <=> 2-Methylcitrate. Reaction R00931.
2. 2-Methylcitrate <=> 2-Methyl-trans-aconitate. Reaction R11263.
3. 2-Methyl-trans-aconitate <=> (Z)-But-2-ene-1,2,3-tricarboxylate. Reaction R11264.
4. (Z)-But-2-ene-1,2,3-tricarboxylate <=> (2S,3R)-3-Hydroxybutane-1,2,3-tricarboxylate. (2S,3R)-3-Hydroxybutane-1,2,3-tricarboxylate <=> (Z)-But-2-ene-1,2,3-tricarboxylate + H2O (R04425, EC 4.2.1.99). Catalysed by aconitate hydratase A / 2-methylisocitrate dehydratase: acnA.
5. (2S,3R)-3-Hydroxybutane-1,2,3-tricarboxylate <=> Succinate. (2S,3R)-3-Hydroxybutane-1,2,3-tricarboxylate <=> Pyruvate + Succinate (R00409, EC 4.1.3.30). Catalysed by isocitrate/methylisocitrate lyase: aceA.
6. Succinate <=> Fumarate. Reaction R02164 (sdhA, B005_1097, sdhC), as in step 8 of reaction sequence 1.
7. Fumarate <=> (S)-Malate. Reaction R01082 (B005_2907), as in step 9 of reaction sequence 1.
8. (S)-Malate <=> Oxaloacetate. Reaction R00342 (B005_3677), as in step 10 of reaction sequence 1.

[Reaction sequence 65 (genes listed for only part of it)]
1. Uracil <=> 5,6-Dihydrouracil. Reaction R00978 or R00977.
2. 5,6-Dihydrouracil <=> 3-Ureidopropionate. 5,6-Dihydrouracil + H2O <=> 3-Ureidopropionate (R02269, EC 3.5.2.2). Catalysed by dihydropyrimidinase: hydA (B005_2766).
3. 3-Ureidopropionate <=> beta-Alanine. 3-Ureidopropionate + H2O <=> beta-Alanine + CO2 + Ammonia (R00905, EC 3.5.1.6). Catalysed by beta-ureidopropionase: B005_2767; beta-ureidopropionase / N-carbamoyl-L-amino-acid hydrolase: B005_5563.
4. New starting compound: Thymine <=> (R)-5,6-Dihydrothymine. Reaction R01415 or R11026.
5. (R)-5,6-Dihydrothymine <=> (R)-3-Ureidoisobutyrate. (R)-5,6-Dihydrothymine + H2O <=> (R)-3-Ureidoisobutyrate (R03055, EC 3.5.2.2). Catalysed by dihydropyrimidinase: hydA.
6. (R)-3-Ureidoisobutyrate <=> (R)-3-Amino-2-methylpropanoate. (R)-3-Ureidoisobutyrate + H2O <=> (R)-3-Amino-2-methylpropanoate + CO2 + Ammonia (R04666, EC 3.5.1.6). Catalysed by beta-ureidopropionase: B005_2767; beta-ureidopropionase / N-carbamoyl-L-amino-acid hydrolase: B005_5563.

[Reaction sequence 66 (genes listed for only part of it)]
1. ADP <=> dADP. Reaction R02017.
2. dADP <=> dATP. ATP + dADP <=> ADP + dATP (R01137, EC 2.7.4.6). Catalysed by nucleoside-diphosphate kinase: ndk.
3. New starting compound: GDP <=> dGDP. Reaction R02019.
4. dGDP <=> dGTP. ATP + dGDP <=> ADP + dGTP (R01857, EC 2.7.4.6). Catalysed by nucleoside-diphosphate kinase: ndk.
5. New starting compound: CDP <=> dCDP. Reaction R02024.
6. dCDP <=> dCTP. ATP + dCDP <=> ADP + dCTP (R02326, EC 2.7.4.6). Catalysed by nucleoside-diphosphate kinase: ndk.
7. New starting compound: UDP <=> dUDP. Reaction R02018.
8. dUDP <=> dUTP. Reaction R02331 (ndk), as in step 2 of reaction sequence 29.

[Reaction sequence 67 (genes listed for only part of it)]
1. D-Glucose 1-phosphate <=> ADP-glucose. Reaction R00948.
2. ADP-glucose <=> Amylose. Reaction R02421.
3. Amylose <=> Starch (R02110, EC 2.4.1.18). Catalysed by 1,4-alpha-glucan branching enzyme: glgB (B005_3110).
4. Starch <=> Maltodextrin. Starch + n H2O <=> (n+1) Maltodextrin (R11261, EC 3.2.1.68). Catalysed by isoamylase: glgX (B005_5364).
5. Maltodextrin <=> 1-alpha-D-[(1->4)-alpha-D-Glucosyl](n-1)-alpha-D-glucopyranoside (R01824, EC 5.4.99.15). Catalysed by (1->4)-alpha-D-glucan 1-alpha-D-glucosylmutase: treY (B005_4549).
6. 1-alpha-D-[(1->4)-alpha-D-Glucosyl](n-1)-alpha-D-glucopyranoside <=> alpha,alpha-Trehalose. 1-alpha-D-[(1->4)-alpha-D-Glucosyl](n-1)-alpha-D-glucopyranoside + H2O <=> alpha,alpha-Trehalose + Maltodextrin (R11256, EC 3.2.1.141). Catalysed by maltooligosyltrehalose trehalohydrolase: treZ (B005_4553).

[Reaction sequence 68 (genes listed for only part of it)]
1. Acetyl-CoA <=> Malonyl-CoA. ATP + Acetyl-CoA + HCO3- <=> ADP + Orthophosphate + Malonyl-CoA (R00742, EC 6.4.1.2). Catalysed by acetyl-CoA/propionyl-CoA/long-chain acyl-CoA carboxylase, biotin carboxylase, biotin carboxyl carrier protein: B005_1111.
2. Malonyl-CoA <=> Malonyl-[acyl-carrier protein]. Malonyl-CoA + Acyl-carrier protein <=> CoA + Malonyl-[acyl-carrier protein] (R01626, EC 2.3.1.39). Catalysed by [acyl-carrier-protein] S-malonyltransferase: B005_2045.
3. From the substrate of step 1: Acetyl-CoA <=> Acetyl-[acyl-carrier protein]. Reaction R01624.
4. Acetyl-[acyl-carrier protein] + Malonyl-[acyl-carrier protein] <=> Acetoacetyl-[acp]. Acetyl-[acyl-carrier protein] + Malonyl-[acyl-carrier protein] <=> Acetoacetyl-[acp] + CO2 + Acyl-carrier protein (R04355, EC 2.3.1.179). Catalysed by 3-oxoacyl-[acyl-carrier-protein] synthase II: fabF (B005_5491).
* Alternative to steps 3-4: Acetyl-CoA + Malonyl-[acyl-carrier protein] <=> Acetoacetyl-[acp]. Acetyl-CoA + Malonyl-[acyl-carrier protein] <=> Acetoacetyl-[acp] + CoA + CO2 (R10707, EC 2.3.1.180). Catalysed by 3-oxoacyl-[acyl-carrier-protein] synthase III: fabH (B005_5489).

[Reaction sequence 69 (genes listed for only part of it)]
1. L-Glutamate + L-Cysteine <=> gamma-L-Glutamyl-L-cysteine. ATP + L-Glutamate + L-Cysteine <=> ADP + Orthophosphate + gamma-L-Glutamyl-L-cysteine (R00894, EC 6.3.2.2). Catalysed by glutamate---cysteine ligase: B005_3532; glutamate---cysteine ligase / carboxylate-amine ligase: B005_1122, B005_2271.
2. New starting compound: L-Histidine <=> Hercynine. L-Histidine + 3 S-Adenosyl-L-methionine + H+ <=> Hercynine + 3 S-Adenosyl-L-homocysteine (R01169, EC 2.1.1.44). Catalysed by L-histidine Nalpha-methyltransferase: B005_3535.
3. gamma-L-Glutamyl-L-cysteine + Hercynine <=> gamma-L-Glutamyl-S-(hercyn-2-yl)-L-cysteine S-oxide. Hercynine + gamma-L-Glutamyl-L-cysteine + Oxygen <=> gamma-L-Glutamyl-S-(hercyn-2-yl)-L-cysteine S-oxide + H2O (R11013, EC 1.14.99.50). Catalysed by gamma-glutamyl hercynylcysteine S-oxide synthase: B005_3533.
4. gamma-L-Glutamyl-S-(hercyn-2-yl)-L-cysteine S-oxide <=> S-(Hercyn-2-yl)-L-cysteine S-oxide. gamma-L-Glutamyl-S-(hercyn-2-yl)-L-cysteine S-oxide + H2O <=> S-(Hercyn-2-yl)-L-cysteine S-oxide + L-Glutamate (R11021, EC 3.5.1.118). Catalysed by gamma-glutamyl hercynylcysteine S-oxide hydrolase: B005_3534.
5. S-(Hercyn-2-yl)-L-cysteine S-oxide <=> Ergothioneine. Reaction R11023.

[Reaction sequence 70]
1. Chorismate <=> Prephenate (R01715, EC 5.4.99.5). Catalysed by chorismate mutase: B005_3822; chorismate mutase: aroH (B005_3903).
2. Prephenate <=> Phenylpyruvate. Prephenate <=> Phenylpyruvate + H2O + CO2 (R01373, EC 4.2.1.51, 4.2.1.91). Catalysed by cyclohexadienyl dehydratase: pheC (B005_0259); prephenate dehydratase: pheA (B005_1892).
3. Phenylpyruvate <=> L-Phenylalanine. L-Phenylalanine + 2-Oxoglutarate <=> Phenylpyruvate + L-Glutamate (R00694, EC 2.6.1.1, 2.6.1.9). Catalysed by aspartate aminotransferase: B005_2677, B005_3498; histidinol-phosphate aminotransferase: B005_2221, B005_3834.

[Reaction sequence 71]
1. Chorismate <=> Prephenate. Reaction R01715 (B005_3822, aroH), as in step 1 of reaction sequence 70.
2. Prephenate <=> 3-(4-Hydroxyphenyl)pyruvate. Prephenate + NAD+ <=> 3-(4-Hydroxyphenyl)pyruvate + CO2 + NADH + H+ (R01728, EC 1.3.1.12). Catalysed by prephenate dehydrogenase: B005_3904.
3. 3-(4-Hydroxyphenyl)pyruvate <=> L-Tyrosine. L-Tyrosine + 2-Oxoglutarate <=> 3-(4-Hydroxyphenyl)pyruvate + L-Glutamate (R00734, EC 2.6.1.1, 2.6.1.9). Catalysed by aspartate aminotransferase: B005_2677, B005_3498; histidinol-phosphate aminotransferase: B005_2221, B005_3834.

[Reaction sequence 72 (genes listed for only part of it)]
1. L-Methionine <=> S-Adenosyl-L-methionine. Orthophosphate + Diphosphate + S-Adenosyl-L-methionine <=> ATP + L-Methionine + H2O (R00177, EC 2.5.1.6). Catalysed by S-adenosylmethionine synthetase: metK (B005_0052).
2. S-Adenosyl-L-methionine <=> S-Adenosyl-L-homocysteine. S-Adenosyl-L-methionine + DNA cytosine <=> S-Adenosyl-L-homocysteine + 5-Methylcytosine in DNA (R04858, EC 2.1.1.37). Catalysed by DNA (cytosine-5)-methyltransferase 1: dcm (B005_4531).
3. S-Adenosyl-L-homocysteine <=> L-Homocysteine. Reaction R00192.
4. L-Serine + L-Homocysteine <=> L-Cystathionine. L-Serine + L-Homocysteine <=> L-Cystathionine + H2O (R01290, EC 4.2.1.22). Catalysed by cystathionine beta-synthase: B005_2873.

[Reaction sequence 73 (genes listed for only part of it)]
1. Tetrahydrofolate <=> 5,10-Methylenetetrahydrofolate. Reaction R00945 (B005_3296), as in step 1 of reaction sequence 60.
2. 5,10-Methylenetetrahydrofolate <=> 5,10-Methenyltetrahydrofolate. 5,10-Methylenetetrahydrofolate + NADP+ <=> 5,10-Methenyltetrahydrofolate + NADPH (R01220, EC 1.5.1.5). Catalysed by methylenetetrahydrofolate dehydrogenase (NADP+) / methenyltetrahydrofolate cyclohydrolase: folD (B005_1129).
3. 5,10-Methenyltetrahydrofolate <=> 10-Formyltetrahydrofolate. 5,10-Methenyltetrahydrofolate + H2O <=> 10-Formyltetrahydrofolate + H+ (R01655, EC 3.5.4.9). Catalysed by methylenetetrahydrofolate dehydrogenase (NADP+) / methenyltetrahydrofolate cyclohydrolase: folD.
4. 10-Formyltetrahydrofolate <=> Tetrahydrofolate. Reaction R00943.

[Reaction sequence 74 (genes listed for only part of it)]
1. Sulfate <=> Adenylyl sulfate. ATP + Sulfate <=> Diphosphate + Adenylyl sulfate (R00529, EC 2.7.7.4). Catalysed by sulfate adenylyltransferase subunit 1: cysN (B005_1144); sulfate adenylyltransferase subunit 2: cysD (B005_1145); sulfate adenylyltransferase: B005_2854.
2. Adenylyl sulfate <=> 3'-Phosphoadenylyl sulfate. Reaction R00509.
3. 3'-Phosphoadenylyl sulfate <=> Sulfite. Thioredoxin + 3'-Phosphoadenylyl sulfate <=> Thioredoxin disulfide + Sulfite + Adenosine 3',5'-bisphosphate (R02021, EC 1.8.4.8). Catalysed by phosphoadenosine phosphosulfate reductase: cysH (B005_5358).
4. Sulfite <=> Hydrogen sulfide. Hydrogen sulfide + 6 Oxidized ferredoxin + 3 H2O <=> Sulfite + 6 Reduced ferredoxin + 6 H+ (R00859, EC 1.8.7.1). Catalysed by sulfite reductase (ferredoxin): sir (B005_5356).

[Reaction sequence 75 (genes listed for only part of it)]
1. Pyruvate <=> (R)-2-Methylmalate. Reaction R07399.
2. (R)-2-Methylmalate <=> 2-Methylmaleate. (R)-2-Methylmalate <=> 2-Methylmaleate + H2O (R03896, EC 4.2.1.35). Catalysed by 3-isopropylmalate/(R)-2-methylmalate dehydratase large subunit: leuC; 3-isopropylmalate/(R)-2-methylmalate dehydratase small subunit: leuD.
3. 2-Methylmaleate <=> D-erythro-3-Methylmalate. 2-Methylmaleate + H2O <=> D-erythro-3-Methylmalate (R03898, EC 4.2.1.35). Catalysed by 3-isopropylmalate/(R)-2-methylmalate dehydratase large subunit: leuC; 3-isopropylmalate/(R)-2-methylmalate dehydratase small subunit: leuD.
4. D-erythro-3-Methylmalate <=> 2-Oxobutanoate. 2-Oxobutanoate + CO2 + NADH + H+ <=> D-erythro-3-Methylmalate + NAD+ (R00994, EC 1.1.1.85). Catalysed by 3-isopropylmalate dehydrogenase: leuB.

[Reaction sequence 76]
1. Nitrate <=> Nitrite. Nitrite + Acceptor + H2O <=> Nitrate + Reduced acceptor (R00798, EC 1.7.99.-). Catalysed by assimilatory nitrate reductase electron transfer subunit: B005_0244; nitrate reductase / nitrite oxidoreductase, alpha subunit: B005_2414; nitrate reductase / nitrite oxidoreductase, beta subunit: narH (B005_2415); assimilatory nitrate reductase catalytic subunit: B005_0245; nitrate reductase gamma subunit: narI (B005_2417). Alternatively: Nitrate + Hydroquinone <=> Nitrite + Quinone + H2O (R09497, EC 1.7.5.1). Catalysed by nitrate reductase / nitrite oxidoreductase, alpha subunit: B005_2414; nitrate reductase / nitrite oxidoreductase, beta subunit: narH; nitrate reductase gamma subunit: narI.
2. Nitrite <=> Ammonia. Ammonia + 3 NAD+ + 2 H2O <=> Nitrite + 3 NADH + 3 H+ (R00787, EC 1.7.1.15). Catalysed by nitrite reductase (NADH) small subunit: nirD (B005_0242).

[Reaction sequence 77 (genes listed for only part of it)]
1. dTDP-4-oxo-6-deoxy-D-glucose <=> dTDP-3,4-dioxo-2,6-dideoxy-D-glucose. dTDP-4-oxo-6-deoxy-D-glucose <=> dTDP-3,4-dioxo-2,6-dideoxy-D-glucose + H2O (R05518, EC 4.2.1.159). Catalysed by dTDP-4-dehydro-6-deoxy-alpha-D-glucopyranose 2,3-dehydratase: B005_1432.
2. dTDP-3,4-dioxo-2,6-dideoxy-D-glucose <=> dTDP-4-oxo-2,6-dideoxy-D-glucose. dTDP-3,4-dioxo-2,6-dideoxy-D-glucose + NADPH + H+ <=> dTDP-4-oxo-2,6-dideoxy-D-glucose + NADP+ (R05526, EC 1.1.1.384). Catalysed by dTDP-3,4-didehydro-2,6-dideoxy-alpha-D-glucose 3-reductase: B005_1464.
3. dTDP-4-oxo-2,6-dideoxy-D-glucose <=> dTDP-4-oxo-2,3,6-trideoxy-D-glucose. dTDP-4-oxo-2,6-dideoxy-D-glucose + Reduced ferredoxin + H+ <=> dTDP-4-oxo-2,3,6-trideoxy-D-glucose + H2O + Oxidized ferredoxin (R08930, EC 4.2.1.164). Catalysed by dTDP-4-dehydro-2,6-dideoxy-D-glucose 3-dehydratase: ddhC (B005_1455).
4. dTDP-4-oxo-2,3,6-trideoxy-D-glucose <=> dTDP-4-amino-2,3,4,6-tetradeoxy-D-glucose. Reaction R08931.
5. dTDP-4-amino-2,3,4,6-tetradeoxy-D-glucose <=> dTDP-D-forosamine. Reaction R08932.

[Reaction sequence 78]
1. GTP <=> (8S)-3',8-Cyclo-7,8-dihydroguanosine 5'-triphosphate. GTP + S-Adenosyl-L-methionine + Reduced acceptor <=> (8S)-3',8-Cyclo-7,8-dihydroguanosine 5'-triphosphate + 5'-Deoxyadenosine + L-Methionine + Acceptor (R09394, EC 4.1.99.22). Catalysed by GTP 3',8-cyclase: moaA (B005_4009).
2. (8S)-3',8-Cyclo-7,8-dihydroguanosine 5'-triphosphate <=> Precursor Z. (8S)-3',8-Cyclo-7,8-dihydroguanosine 5'-triphosphate + H2O <=> Precursor Z + Diphosphate (R11372, EC 4.6.1.17). Catalysed by cyclic pyranopterin monophosphate synthase: moaC (B005_1263).

The pathway described above: Metabolic pathways - Nocardiopsis alba
KEGG pathway nal01100
